One subsystem of Unconfirmed_Organism:___SEED_model (rprops/Ramlibacter--CW), a genome-scale metabolic model of an organism or community that the file does not name: 6 reactions and 1 gene.
The model file names no subsystems; reactions are grouped by the subsystem or pathway that their identifiers have in BiGG, VMH, KEGG or MetaCyc, so a group may be only a fragment of its pathway.

1. hydroxycinnamoyl CoA anthocyanidin 3 5 diglucoside 5 O glucoside 6 O hydroxycinnamoyltransferase, EC 2.3.1.153
   4-Coumaroyl-CoA + Pelargonin ⇌ CoA + Pelargonidin 3-O-beta-D-glucoside 5-O-(6-coumaroyl-beta-D-glucoside)  (cytosol_0)
   Genes: Ga0182879_103173

2. hydroxycinnamoyl CoA anthocyanidin 3 5 diglucoside 5 O glucoside 6 O hydroxycinnamoyltransferase, EC 2.3.1.153
   Caffeoyl-CoA + Cyanin ⇌ CoA + Cyanidin 3-glucoside 5-caffeoylglucoside  (cytosol_0)
   Genes: Ga0182879_103173

3. hydroxycinnamoyl CoA anthocyanidin 3 5 diglucoside 5 O glucoside 6 O hydroxycinnamoyltransferase, EC 2.3.1.153
   Caffeoyl-CoA + Delphin ⇌ CoA + Delphinidin 3-glucoside 5-caffoyl-glucoside  (cytosol_0)
   Genes: Ga0182879_103173

4. hydroxycinnamoyl CoA anthocyanidin 3 5 diglucoside 5 O glucoside 6 O hydroxycinnamoyltransferase, EC 2.3.1.153
   4-Coumaroyl-CoA + Delphin ⇌ CoA + Delphinidin 3-O-beta-D-glucoside 5-O-(6-coumaroyl-beta-D-glucoside)  (cytosol_0)
   Genes: Ga0182879_103173

5. hydroxycinnamoyl CoA anthocyanidin 3 5 diglucoside 5 O glucoside 6 O hydroxycinnamoyltransferase, EC 2.3.1.153
   Caffeoyl-CoA + Pelargonin ⇌ CoA + Pelargonidin 3-glucoside 5-caffeoylglucoside  (cytosol_0)
   Genes: Ga0182879_103173

6. hydroxycinnamoyl CoA anthocyanidin 3 5 diglucoside 5 O glucoside 6 O hydroxycinnamoyltransferase, EC 2.3.1.153
   4-Coumaroyl-CoA + Cyanin ⇌ CoA + Cyanidin 3-O-beta-D-glucoside 5-O-(6-coumaroyl-beta-D-glucoside)  (cytosol_0)
   Genes: Ga0182879_103173

Subsystem: Anthocyanin biosynthesis